One subsystem of LPL_RA10 (Devlin-Moyer/macaw), a genome-scale metabolic model of Lactiplantibacillus plantarum WCFS1: 3 reactions and 4 genes.

- ATP + D-Glucose -> ADP + D-glucose-6-phosphate + H+ in the system. alpha-D-glucopyranose 6-kinase;ATP:D-glucose 6-phosphotransferase;glucokinase;hexokinase (EC 2.7.1.1, 2.7.1.2), encoded by lp_1573.
- D-glucose-6-phosphate <-> beta-D-fructofuranose 6-phosphate in the system. phosphoglucose isomerase;glucose-6-phosphate isomerase;Glucose-6-phosphate isomerase;glucose 6-phosphate isomerase;phosphohexose isomerase (EC 5.3.1.9), encoded by lp_2502.
- ATP + beta-D-fructofuranose -> ADP + beta-D-fructofuranose 6-phosphate + H+ in the system. manno(fructo)kinase;fructokinase;ATP:D-fructose 6-phosphotransferase (EC 2.7.1.4), encoded by lp_0184 or lp_3637.

Genes: lp_2502, lp_1573, lp_0184, lp_3637

Subsystem: sucrose degradation III (sucrose invertase)